Transport in Homo sapiens (part 44 of 100)
Subsystem of ecModel (SysBioChalmers/EnzymeConstrained_humanModels), a genome-scale metabolic model of Homo sapiens. It holds 21240 reactions and 2308 genes.
The model file names no subsystems; reactions are grouped by the subsystem or pathway that their identifiers have in BiGG, VMH, KEGG or MetaCyc, so a group may be only a fragment of its pathway.

- 7.84683e-07 prot_Q7Z2D5 [extracellular] + pmet_HMR_0602 [cytosol] => 1,2-diacylglycerol-bile-PC pool [cytosol] + Pi [cytosol]. (No4), encoded by PLPPR4.
- 7.84683e-07 prot_Q6T4P5 [extracellular] + pmet_HMR_0602 [cytosol] => 1,2-diacylglycerol-bile-PC pool [cytosol] + Pi [cytosol]. (No5), encoded by PLPPR3.
- 7.84683e-07 prot_Q9BQK8 [extracellular] + pmet_HMR_0602 [cytosol] => 1,2-diacylglycerol-bile-PC pool [cytosol] + Pi [cytosol]. (No6), encoded by LPIN3.
- 7.84683e-07 prot_Q14693 [extracellular] + pmet_HMR_0602 [cytosol] => 1,2-diacylglycerol-bile-PC pool [cytosol] + Pi [cytosol]. (No7), encoded by LPIN1.
- 7.84683e-07 prot_O43688 [extracellular] + pmet_HMR_0602 [cytosol] => 1,2-diacylglycerol-bile-PC pool [cytosol] + Pi [cytosol]. (No8), encoded by PLPP2.
- 7.84683e-07 prot_Q8NEB5 [extracellular] + pmet_HMR_0602 [cytosol] => 1,2-diacylglycerol-bile-PC pool [cytosol] + Pi [cytosol]. (No9), encoded by PLPP5.
- 7.84683e-07 prot_O14495 [extracellular] + pmet_HMR_0602 [cytosol] => 1,2-diacylglycerol-bile-PC pool [cytosol] + Pi [cytosol]. (No10), encoded by PLPP3.
- 7.84683e-07 prot_Q5VZY2 [extracellular] + pmet_HMR_0602 [cytosol] => 1,2-diacylglycerol-bile-PC pool [cytosol] + Pi [cytosol]. (No11), encoded by PLPP4.
- 3.47222e-05 prot_O95674 [extracellular] + pmet_HMR_0607 [cytosol] => CTP [cytosol] + phosphatidate-LD-PI pool [cytosol]. (No1), encoded by CDS2.
- 3.47222e-05 prot_Q92903 [extracellular] + pmet_HMR_0607 [cytosol] => CTP [cytosol] + phosphatidate-LD-PI pool [cytosol]. (No2), encoded by CDS1.
- 0.00469755 prot_Q9Y6K0 [extracellular] + pmet_HMR_0614 [cytosol] => CMP [cytosol] + PE-LD pool [cytosol]. (No1), encoded by CEPT1.
- 0.00469755 prot_Q9C0D9 [extracellular] + pmet_HMR_0614 [cytosol] => CMP [cytosol] + PE-LD pool [cytosol]. (No2), encoded by SELENOI.
- 0.00469755 prot_Q9Y6K0 [extracellular] + pmet_HMR_0615 [cytosol] => CMP [cytosol] + PE-PS-LD pool [cytosol]. (No1), encoded by CEPT1.
- 0.00469755 prot_Q9C0D9 [extracellular] + pmet_HMR_0615 [cytosol] => CMP [cytosol] + PE-PS-LD pool [cytosol]. (No2), encoded by SELENOI.
- 0.995619 prot_Q8WUD6 [extracellular] + pmet_HMR_0625 [cytosol] => CMP [cytosol] + PC-LD pool [cytosol]. (No1), encoded by CHPT1.
- 0.00469755 prot_Q9Y6K0 [extracellular] + pmet_HMR_0625 [cytosol] => CMP [cytosol] + PC-LD pool [cytosol]. (No2), encoded by CEPT1.
- pmet_HMR_0629 [cytosol] + 0.000298686 prot_Q13393 [extracellular] => choline [cytosol] + phosphatidate-LD-PC pool [cytosol]. (No1), encoded by PLD1.
- pmet_HMR_0629 [cytosol] + 0.000298686 prot_Q8IV08 [extracellular] => choline [cytosol] + phosphatidate-LD-PC pool [cytosol]. (No2), encoded by PLD3.
- pmet_HMR_0629 [cytosol] + 0.000298686 prot_O14939 [extracellular] => choline [cytosol] + phosphatidate-LD-PC pool [cytosol]. (No3), encoded by PLD2.
- pmet_HMR_0629 [cytosol] + 0.000298686 prot_Q96BZ4 [extracellular] => choline [cytosol] + phosphatidate-LD-PC pool [cytosol]. (No4), encoded by PLD4.
- pmet_HMR_0629 [cytosol] + 2.20109e-08 prot_Q8N2A8 [extracellular] => choline [cytosol] + phosphatidate-LD-PC pool [cytosol]. (No5), encoded by PLD6.
- 1.32749e-08 prot_O15496 [extracellular] + pmet_HMR_0630 [cytosol] => 2-lysolecithin pool [cytosol] + fatty acid-LD-PC pool [cytosol]. (No1), encoded by PLA2G10.
- 1.32749e-08 prot_Q9NZ20 [extracellular] + pmet_HMR_0630 [cytosol] => 2-lysolecithin pool [cytosol] + fatty acid-LD-PC pool [cytosol]. (No2), encoded by PLA2G3.
- 1.32749e-08 prot_Q9UP65 [extracellular] + pmet_HMR_0630 [cytosol] => 2-lysolecithin pool [cytosol] + fatty acid-LD-PC pool [cytosol]. (No3), encoded by PLA2G4C.
- 1.32749e-08 prot_P47712 [extracellular] + pmet_HMR_0630 [cytosol] => 2-lysolecithin pool [cytosol] + fatty acid-LD-PC pool [cytosol]. (No4), encoded by PLA2G4A.
- 1.32749e-08 prot_Q9UNK4 [extracellular] + pmet_HMR_0630 [cytosol] => 2-lysolecithin pool [cytosol] + fatty acid-LD-PC pool [cytosol]. (No5), encoded by PLA2G2D.
- 1.32749e-08 prot_Q9BZM1 [extracellular] + pmet_HMR_0630 [cytosol] => 2-lysolecithin pool [cytosol] + fatty acid-LD-PC pool [cytosol]. (No6), encoded by PLA2G12A.
- 1.32749e-08 prot_P39877 [extracellular] + pmet_HMR_0630 [cytosol] => 2-lysolecithin pool [cytosol] + fatty acid-LD-PC pool [cytosol]. (No7), encoded by PLA2G5.
- 1.32749e-08 prot_Q9BZM2 [extracellular] + pmet_HMR_0630 [cytosol] => 2-lysolecithin pool [cytosol] + fatty acid-LD-PC pool [cytosol]. (No8), encoded by PLA2G2F.
- 1.32749e-08 prot_Q86XP0 [extracellular] + pmet_HMR_0630 [cytosol] => 2-lysolecithin pool [cytosol] + fatty acid-LD-PC pool [cytosol]. (No9), encoded by PLA2G4D.
- 1.32749e-08 prot_Q6P1J6 [extracellular] + pmet_HMR_0630 [cytosol] => 2-lysolecithin pool [cytosol] + fatty acid-LD-PC pool [cytosol]. (No10), encoded by PLB1.
- 1.32749e-08 prot_Q68DD2 [extracellular] + pmet_HMR_0630 [cytosol] => 2-lysolecithin pool [cytosol] + fatty acid-LD-PC pool [cytosol]. (No11), encoded by PLA2G4F.
- 1.32749e-08 prot_P04054 [extracellular] + pmet_HMR_0630 [cytosol] => 2-lysolecithin pool [cytosol] + fatty acid-LD-PC pool [cytosol]. (No12), encoded by PLA2G1B.
- 0.000252525 prot_P53816 [extracellular] + pmet_HMR_0630 [cytosol] => 2-lysolecithin pool [cytosol] + fatty acid-LD-PC pool [cytosol]. (No13), encoded by PLAAT3.
- 1.32749e-08 prot_O60733 [extracellular] + pmet_HMR_0630 [cytosol] => 2-lysolecithin pool [cytosol] + fatty acid-LD-PC pool [cytosol]. (No14), encoded by PLA2G6.
- 0.000252525 prot_Q5R387 [extracellular] + pmet_HMR_0630 [cytosol] => 2-lysolecithin pool [cytosol] + fatty acid-LD-PC pool [cytosol]. (No15), encoded by PLA2G2C.
- 1.32749e-08 prot_P14555 [extracellular] + pmet_HMR_0630 [cytosol] => 2-lysolecithin pool [cytosol] + fatty acid-LD-PC pool [cytosol]. (No16), encoded by PLA2G2A.
- 1.32749e-08 prot_Q9NZK7 [extracellular] + pmet_HMR_0630 [cytosol] => 2-lysolecithin pool [cytosol] + fatty acid-LD-PC pool [cytosol]. (No17), encoded by PLA2G2E.
- 1.32749e-08 prot_P0C869 [extracellular] + pmet_HMR_0630 [cytosol] => 2-lysolecithin pool [cytosol] + fatty acid-LD-PC pool [cytosol]. (No18), encoded by PLA2G4B.
- 0.000383894 prot_Q7L5N7 [extracellular] + pmet_HMR_0632 [cytosol] => CoA [cytosol] + PC-LD pool [cytosol]. (No1), encoded by LPCAT2.
- 0.000383894 prot_Q6P1A2 [extracellular] + pmet_HMR_0632 [cytosol] => CoA [cytosol] + PC-LD pool [cytosol]. (No2), encoded by LPCAT3.
- 0.000383894 prot_Q8NF37 [extracellular] + pmet_HMR_0632 [cytosol] => CoA [cytosol] + PC-LD pool [cytosol]. (No3), encoded by LPCAT1.
- 0.000383894 prot_Q643R3 [extracellular] + pmet_HMR_0632 [cytosol] => CoA [cytosol] + PC-LD pool [cytosol]. (No4), encoded by LPCAT4.
- pmet_HMR_0633 [cytosol] + 1.59642e-07 prot_O95372 [extracellular] => fatty acid-LD-PC pool [cytosol] + sn-glycerol-3-PC [cytosol]. (No1), encoded by LYPLA2.
- pmet_HMR_0633 [cytosol] + 4.69616e-06 prot_Q8IY17 [extracellular] => fatty acid-LD-PC pool [cytosol] + sn-glycerol-3-PC [cytosol]. (No2), encoded by PNPLA6.
- 1.41723e-07 prot_Q8NCC3 [extracellular] + pmet_HMR_0633 [cytosol] => fatty acid-LD-PC pool [cytosol] + sn-glycerol-3-PC [cytosol]. (No3), encoded by PLA2G15.
- pmet_HMR_0633 [cytosol] + 4.2735e-08 prot_Q9UHV8 [extracellular] => fatty acid-LD-PC pool [cytosol] + sn-glycerol-3-PC [cytosol]. (No4), encoded by LGALS13.
- pmet_HMR_0633 [cytosol] + 4.2735e-08 prot_Q05315 [extracellular] => fatty acid-LD-PC pool [cytosol] + sn-glycerol-3-PC [cytosol]. (No5), encoded by CLC.
- 1.32749e-08 prot_P47712 [extracellular] + pmet_HMR_0633 [cytosol] => fatty acid-LD-PC pool [cytosol] + sn-glycerol-3-PC [cytosol]. (No6), encoded by PLA2G4A.
- pmet_HMR_0633 [cytosol] + 1.59642e-07 prot_O75608 [extracellular] => fatty acid-LD-PC pool [cytosol] + sn-glycerol-3-PC [cytosol]. (No7), encoded by LYPLA1.
- pmet_HMR_0633 [cytosol] + 4.2735e-08 prot_Q6ZV29 [extracellular] => fatty acid-LD-PC pool [cytosol] + sn-glycerol-3-PC [cytosol]. (No8), encoded by PNPLA7.
- pmet_HMR_0633 [cytosol] + 4.69616e-06 prot_Q9NP80 [extracellular] => fatty acid-LD-PC pool [cytosol] + sn-glycerol-3-PC [cytosol]. (No9), encoded by PNPLA8.
- 1.32749e-08 prot_Q6P1J6 [extracellular] + pmet_HMR_0633 [cytosol] => fatty acid-LD-PC pool [cytosol] + sn-glycerol-3-PC [cytosol]. (No10), encoded by PLB1.
- 7.50751e-06 prot_Q86U10 [extracellular] + pmet_HMR_0633 [cytosol] => fatty acid-LD-PC pool [cytosol] + sn-glycerol-3-PC [cytosol]. (No11), encoded by ASPG.
- pmet_HMR_0633 [cytosol] + 4.2735e-08 prot_Q9UBD9 [extracellular] => fatty acid-LD-PC pool [cytosol] + sn-glycerol-3-PC [cytosol]. (No12), encoded by CLCF1.
- pmet_HMR_0636 [cytosol] + 3.61549e-06 prot_Q9Y259 [extracellular] => ADP [cytosol] + phosphocholine [cytosol]. (No1), encoded by CHKB.
- pmet_HMR_0636 [cytosol] + 3.61549e-06 prot_P35790 [extracellular] => ADP [cytosol] + phosphocholine [cytosol]. (No2), encoded by CHKA.
- pmet_HMR_0638 [cytosol] + 8.34168e-06 prot_Q9Y5K3 [extracellular] => CDP-choline [cytosol] + H+ [cytosol] + PPi [cytosol]. (No1), encoded by PCYT1B.
- pmet_HMR_0638 [cytosol] + 8.34168e-06 prot_P49585 [extracellular] => CDP-choline [cytosol] + H+ [cytosol] + PPi [cytosol]. (No2), encoded by PCYT1A.
- pmet_HMR_0641 [cytosol] + 1.19065e-07 prot_P22303 [extracellular] => acetate [cytosol] + choline [cytosol]. (No1), encoded by ACHE.
- pmet_HMR_0641 [cytosol] + 1.93844e-07 prot_P06276 [extracellular] => acetate [cytosol] + choline [cytosol]. (No2), encoded by BCHE.
- 0.000298686 prot_Q13393 [extracellular] + pmet_HMR_0642 [cytosol] => ethanolamine [cytosol] + phosphatidate-LD-PE pool [cytosol]. (No1), encoded by PLD1.
- 0.000298686 prot_Q8IV08 [extracellular] + pmet_HMR_0642 [cytosol] => ethanolamine [cytosol] + phosphatidate-LD-PE pool [cytosol]. (No2), encoded by PLD3.
- 0.000298686 prot_O14939 [extracellular] + pmet_HMR_0642 [cytosol] => ethanolamine [cytosol] + phosphatidate-LD-PE pool [cytosol]. (No3), encoded by PLD2.
- 0.000298686 prot_Q96BZ4 [extracellular] + pmet_HMR_0642 [cytosol] => ethanolamine [cytosol] + phosphatidate-LD-PE pool [cytosol]. (No4), encoded by PLD4.
- 1.32749e-08 prot_O15496 [extracellular] + pmet_HMR_0643 [cytosol] => 1-acyl-PE pool [cytosol] + fatty acid-LD-PE pool [cytosol]. (No1), encoded by PLA2G10.
- 1.32749e-08 prot_Q9NZ20 [extracellular] + pmet_HMR_0643 [cytosol] => 1-acyl-PE pool [cytosol] + fatty acid-LD-PE pool [cytosol]. (No2), encoded by PLA2G3.
- 1.32749e-08 prot_Q9UP65 [extracellular] + pmet_HMR_0643 [cytosol] => 1-acyl-PE pool [cytosol] + fatty acid-LD-PE pool [cytosol]. (No3), encoded by PLA2G4C.
- 1.32749e-08 prot_P47712 [extracellular] + pmet_HMR_0643 [cytosol] => 1-acyl-PE pool [cytosol] + fatty acid-LD-PE pool [cytosol]. (No4), encoded by PLA2G4A.
- 1.32749e-08 prot_Q9UNK4 [extracellular] + pmet_HMR_0643 [cytosol] => 1-acyl-PE pool [cytosol] + fatty acid-LD-PE pool [cytosol]. (No5), encoded by PLA2G2D.
- 1.32749e-08 prot_Q9BZM1 [extracellular] + pmet_HMR_0643 [cytosol] => 1-acyl-PE pool [cytosol] + fatty acid-LD-PE pool [cytosol]. (No6), encoded by PLA2G12A.
- 1.32749e-08 prot_P39877 [extracellular] + pmet_HMR_0643 [cytosol] => 1-acyl-PE pool [cytosol] + fatty acid-LD-PE pool [cytosol]. (No7), encoded by PLA2G5.
- 1.32749e-08 prot_Q9BZM2 [extracellular] + pmet_HMR_0643 [cytosol] => 1-acyl-PE pool [cytosol] + fatty acid-LD-PE pool [cytosol]. (No8), encoded by PLA2G2F.
- 1.32749e-08 prot_Q86XP0 [extracellular] + pmet_HMR_0643 [cytosol] => 1-acyl-PE pool [cytosol] + fatty acid-LD-PE pool [cytosol]. (No9), encoded by PLA2G4D.
- 1.32749e-08 prot_Q6P1J6 [extracellular] + pmet_HMR_0643 [cytosol] => 1-acyl-PE pool [cytosol] + fatty acid-LD-PE pool [cytosol]. (No10), encoded by PLB1.
- 1.32749e-08 prot_Q68DD2 [extracellular] + pmet_HMR_0643 [cytosol] => 1-acyl-PE pool [cytosol] + fatty acid-LD-PE pool [cytosol]. (No11), encoded by PLA2G4F.
- 1.32749e-08 prot_P04054 [extracellular] + pmet_HMR_0643 [cytosol] => 1-acyl-PE pool [cytosol] + fatty acid-LD-PE pool [cytosol]. (No12), encoded by PLA2G1B.
- 0.000252525 prot_P53816 [extracellular] + pmet_HMR_0643 [cytosol] => 1-acyl-PE pool [cytosol] + fatty acid-LD-PE pool [cytosol]. (No13), encoded by PLAAT3.
- 1.32749e-08 prot_O60733 [extracellular] + pmet_HMR_0643 [cytosol] => 1-acyl-PE pool [cytosol] + fatty acid-LD-PE pool [cytosol]. (No14), encoded by PLA2G6.
- 0.000252525 prot_Q5R387 [extracellular] + pmet_HMR_0643 [cytosol] => 1-acyl-PE pool [cytosol] + fatty acid-LD-PE pool [cytosol]. (No15), encoded by PLA2G2C.
- 1.32749e-08 prot_P14555 [extracellular] + pmet_HMR_0643 [cytosol] => 1-acyl-PE pool [cytosol] + fatty acid-LD-PE pool [cytosol]. (No16), encoded by PLA2G2A.
- 1.32749e-08 prot_Q9NZK7 [extracellular] + pmet_HMR_0643 [cytosol] => 1-acyl-PE pool [cytosol] + fatty acid-LD-PE pool [cytosol]. (No17), encoded by PLA2G2E.
- 1.32749e-08 prot_P0C869 [extracellular] + pmet_HMR_0643 [cytosol] => 1-acyl-PE pool [cytosol] + fatty acid-LD-PE pool [cytosol]. (No18), encoded by PLA2G4B.
- 0.000383894 prot_Q7L5N7 [extracellular] + pmet_HMR_0644 [cytosol] => CoA [cytosol] + PE-LD pool [cytosol]. (No1), encoded by LPCAT2.
- 0.000383894 prot_Q6P1A2 [extracellular] + pmet_HMR_0644 [cytosol] => CoA [cytosol] + PE-LD pool [cytosol]. (No2), encoded by LPCAT3.
- 0.000383894 prot_Q8NF37 [extracellular] + pmet_HMR_0644 [cytosol] => CoA [cytosol] + PE-LD pool [cytosol]. (No3), encoded by LPCAT1.
- 0.000383894 prot_Q643R3 [extracellular] + pmet_HMR_0644 [cytosol] => CoA [cytosol] + PE-LD pool [cytosol]. (No4), encoded by LPCAT4.
- 1.59642e-07 prot_O95372 [extracellular] + pmet_HMR_0645 [cytosol] => fatty acid-LD-PE pool [cytosol] + sn-glycerol-3-PE [cytosol]. (No1), encoded by LYPLA2.
- 4.69616e-06 prot_Q8IY17 [extracellular] + pmet_HMR_0645 [cytosol] => fatty acid-LD-PE pool [cytosol] + sn-glycerol-3-PE [cytosol]. (No2), encoded by PNPLA6.
- 1.41723e-07 prot_Q8NCC3 [extracellular] + pmet_HMR_0645 [cytosol] => fatty acid-LD-PE pool [cytosol] + sn-glycerol-3-PE [cytosol]. (No3), encoded by PLA2G15.
- 4.2735e-08 prot_Q9UHV8 [extracellular] + pmet_HMR_0645 [cytosol] => fatty acid-LD-PE pool [cytosol] + sn-glycerol-3-PE [cytosol]. (No4), encoded by LGALS13.
- 4.2735e-08 prot_Q05315 [extracellular] + pmet_HMR_0645 [cytosol] => fatty acid-LD-PE pool [cytosol] + sn-glycerol-3-PE [cytosol]. (No5), encoded by CLC.
- 1.32749e-08 prot_P47712 [extracellular] + pmet_HMR_0645 [cytosol] => fatty acid-LD-PE pool [cytosol] + sn-glycerol-3-PE [cytosol]. (No6), encoded by PLA2G4A.
- 1.59642e-07 prot_O75608 [extracellular] + pmet_HMR_0645 [cytosol] => fatty acid-LD-PE pool [cytosol] + sn-glycerol-3-PE [cytosol]. (No7), encoded by LYPLA1.
- 4.2735e-08 prot_Q6ZV29 [extracellular] + pmet_HMR_0645 [cytosol] => fatty acid-LD-PE pool [cytosol] + sn-glycerol-3-PE [cytosol]. (No8), encoded by PNPLA7.
- 4.69616e-06 prot_Q9NP80 [extracellular] + pmet_HMR_0645 [cytosol] => fatty acid-LD-PE pool [cytosol] + sn-glycerol-3-PE [cytosol]. (No9), encoded by PNPLA8.
- 1.32749e-08 prot_Q6P1J6 [extracellular] + pmet_HMR_0645 [cytosol] => fatty acid-LD-PE pool [cytosol] + sn-glycerol-3-PE [cytosol]. (No10), encoded by PLB1.
- 7.50751e-06 prot_Q86U10 [extracellular] + pmet_HMR_0645 [cytosol] => fatty acid-LD-PE pool [cytosol] + sn-glycerol-3-PE [cytosol]. (No11), encoded by ASPG.
- 4.2735e-08 prot_Q9UBD9 [extracellular] + pmet_HMR_0645 [cytosol] => fatty acid-LD-PE pool [cytosol] + sn-glycerol-3-PE [cytosol]. (No12), encoded by CLCF1.
- 5.10715e-06 prot_Q9Y259 [extracellular] + pmet_HMR_0648 [cytosol] => ADP [cytosol] + ethanolamine-phosphate [cytosol]. (No1), encoded by CHKB.
- 5.10715e-06 prot_P35790 [extracellular] + pmet_HMR_0648 [cytosol] => ADP [cytosol] + ethanolamine-phosphate [cytosol]. (No2), encoded by CHKA.
- pmet_HMR_0648 [cytosol] + 1.73611 prot_Q9HBU6 [extracellular] => ADP [cytosol] + ethanolamine-phosphate [cytosol]. (No3), encoded by ETNK1.
- pmet_HMR_0648 [cytosol] + 1.73611 prot_Q9NVF9 [extracellular] => ADP [cytosol] + ethanolamine-phosphate [cytosol]. (No4), encoded by ETNK2.
- 0.000298686 prot_Q13393 [extracellular] + pmet_HMR_0660 [cytosol] => phosphatidate-LD-PS pool [cytosol] + serine [cytosol]. (No1), encoded by PLD1.
- 0.000298686 prot_Q8IV08 [extracellular] + pmet_HMR_0660 [cytosol] => phosphatidate-LD-PS pool [cytosol] + serine [cytosol]. (No2), encoded by PLD3.
- 0.000298686 prot_O14939 [extracellular] + pmet_HMR_0660 [cytosol] => phosphatidate-LD-PS pool [cytosol] + serine [cytosol]. (No3), encoded by PLD2.
- 0.000298686 prot_Q96BZ4 [extracellular] + pmet_HMR_0660 [cytosol] => phosphatidate-LD-PS pool [cytosol] + serine [cytosol]. (No4), encoded by PLD4.
- pmet_HMR_7611 [cytosol] + 7.50751e-06 prot_P43034 [extracellular] => 1-organyl-2-lyso-sn-glycero-3-phosphocholine [cytosol] + acetate [cytosol]. (No1), encoded by PAFAH1B1.
- pmet_HMR_7611 [cytosol] + 7.50751e-06 prot_Q15102 [extracellular] => 1-organyl-2-lyso-sn-glycero-3-phosphocholine [cytosol] + acetate [cytosol]. (No2), encoded by PAFAH1B3.
- pmet_HMR_7611 [cytosol] + 7.50751e-06 prot_Q99487 [extracellular] => 1-organyl-2-lyso-sn-glycero-3-phosphocholine [cytosol] + acetate [cytosol]. (No3), encoded by PAFAH2.
- 7.50751e-06 prot_Q86U10 [extracellular] + pmet_HMR_7611 [cytosol] => 1-organyl-2-lyso-sn-glycero-3-phosphocholine [cytosol] + acetate [cytosol]. (No4), encoded by ASPG.
- pmet_HMR_7611 [cytosol] + 7.50751e-06 prot_P68402 [extracellular] => 1-organyl-2-lyso-sn-glycero-3-phosphocholine [cytosol] + acetate [cytosol]. (No5), encoded by PAFAH1B2.
- 0.000383894 prot_Q7L5N7 [extracellular] + pmet_HMR_7613 [cytosol] => 2-acetyl-1-alkyl-sn-glycero-3-phosphocholine [cytosol] + CoA [cytosol]. (No1), encoded by LPCAT2.
- 0.000383894 prot_Q8NF37 [extracellular] + pmet_HMR_7613 [cytosol] => 2-acetyl-1-alkyl-sn-glycero-3-phosphocholine [cytosol] + CoA [cytosol]. (No2), encoded by LPCAT1.
- 7.50751e-06 prot_P43034 [extracellular] + pmet_HMR_8518 [cytosol] => 1-alkyl-2-lysoglycerol-3-phosphocholine [cytosol] + acetate [cytosol]. (No1), encoded by PAFAH1B1.
- 7.50751e-06 prot_Q15102 [extracellular] + pmet_HMR_8518 [cytosol] => 1-alkyl-2-lysoglycerol-3-phosphocholine [cytosol] + acetate [cytosol]. (No2), encoded by PAFAH1B3.
- 7.50751e-06 prot_Q99487 [extracellular] + pmet_HMR_8518 [cytosol] => 1-alkyl-2-lysoglycerol-3-phosphocholine [cytosol] + acetate [cytosol]. (No3), encoded by PAFAH2.
- 7.50751e-06 prot_Q86U10 [extracellular] + pmet_HMR_8518 [cytosol] => 1-alkyl-2-lysoglycerol-3-phosphocholine [cytosol] + acetate [cytosol]. (No4), encoded by ASPG.
- 7.50751e-06 prot_P68402 [extracellular] + pmet_HMR_8518 [cytosol] => 1-alkyl-2-lysoglycerol-3-phosphocholine [cytosol] + acetate [cytosol]. (No5), encoded by PAFAH1B2.
- 0.000298686 prot_Q13393 [extracellular] + pmet_HMR_8523 [Golgi apparatus] => choline [Golgi apparatus] + phosphatidate-LD-PC pool [Golgi apparatus]. (No1), encoded by PLD1.
- 0.000298686 prot_Q8IV08 [extracellular] + pmet_HMR_8523 [Golgi apparatus] => choline [Golgi apparatus] + phosphatidate-LD-PC pool [Golgi apparatus]. (No2), encoded by PLD3.
- 0.000298686 prot_O14939 [extracellular] + pmet_HMR_8523 [Golgi apparatus] => choline [Golgi apparatus] + phosphatidate-LD-PC pool [Golgi apparatus]. (No3), encoded by PLD2.
- 0.000298686 prot_Q96BZ4 [extracellular] + pmet_HMR_8523 [Golgi apparatus] => choline [Golgi apparatus] + phosphatidate-LD-PC pool [Golgi apparatus]. (No4), encoded by PLD4.
- 0.000298686 prot_Q13393 [extracellular] + pmet_HMR_8525 [endoplasmic reticulum] => choline [endoplasmic reticulum] + phosphatidate-LD-PC pool [endoplasmic reticulum]. (No1), encoded by PLD1.
- 0.000298686 prot_Q8IV08 [extracellular] + pmet_HMR_8525 [endoplasmic reticulum] => choline [endoplasmic reticulum] + phosphatidate-LD-PC pool [endoplasmic reticulum]. (No2), encoded by PLD3.
- 0.000298686 prot_O14939 [extracellular] + pmet_HMR_8525 [endoplasmic reticulum] => choline [endoplasmic reticulum] + phosphatidate-LD-PC pool [endoplasmic reticulum]. (No3), encoded by PLD2.
- 0.000298686 prot_Q96BZ4 [extracellular] + pmet_HMR_8525 [endoplasmic reticulum] => choline [endoplasmic reticulum] + phosphatidate-LD-PC pool [endoplasmic reticulum]. (No4), encoded by PLD4.
- 8.68056e-06 prot_Q11201 [extracellular] + pmet_HMR_0817 [cytosol] => CMP [cytosol] + GM1b [cytosol]. (No1), encoded by ST3GAL1.
- 0.00047081 prot_Q11206 [extracellular] + pmet_HMR_0817 [cytosol] => CMP [cytosol] + GM1b [cytosol]. (No2), encoded by ST3GAL4.
- 8.68056e-06 prot_Q16842 [extracellular] + pmet_HMR_0817 [cytosol] => CMP [cytosol] + GM1b [cytosol]. (No3), encoded by ST3GAL2.
- 1.6276e-06 prot_P09848 [extracellular] + pmet_HMR_0819 [cytosol] => GA2 [cytosol] + galactose [cytosol]. (No1), encoded by LCT.
- 6.27038e-07 prot_Q6UWU2 [extracellular] + pmet_HMR_0819 [cytosol] => GA2 [cytosol] + galactose [cytosol]. (No2), encoded by GLB1L.
- 1.90694e-06 prot_P16278 [extracellular] + pmet_HMR_0819 [cytosol] => GA2 [cytosol] + galactose [cytosol]. (No3), encoded by GLB1.
- 2.00321e-07 prot_P07686 [extracellular] + pmet_HMR_0821 [cytosol] => LacCer pool [cytosol] + N-acetylgalactosamine [cytosol]. (No1), encoded by HEXB.
- 2.00321e-07 prot_Q8WVB3 [extracellular] + pmet_HMR_0821 [cytosol] => LacCer pool [cytosol] + N-acetylgalactosamine [cytosol]. (No2), encoded by HEXD.
- 2.00321e-07 prot_P06865 [extracellular] + pmet_HMR_0821 [cytosol] => LacCer pool [cytosol] + N-acetylgalactosamine [cytosol]. (No3), encoded by HEXA.
- 0.00047081 prot_Q9BVH7 [extracellular] + pmet_HMR_0823 [cytosol] => CMP [cytosol] + GD1a [cytosol]. (No1), encoded by ST6GALNAC5.
- 0.00047081 prot_Q9H4F1 [extracellular] + pmet_HMR_0823 [cytosol] => CMP [cytosol] + GD1a [cytosol]. (No2), encoded by ST6GALNAC4.
- 0.00047081 prot_Q969X2 [extracellular] + pmet_HMR_0823 [cytosol] => CMP [cytosol] + GD1a [cytosol]. (No3), encoded by ST6GALNAC6.
- 0.00047081 prot_Q8NDV1 [extracellular] + pmet_HMR_0823 [cytosol] => CMP [cytosol] + GD1a [cytosol]. (No4), encoded by ST6GALNAC3.
- 1.20773e-05 prot_Q9Y3R4 [extracellular] + pmet_HMR_0825 [cytosol] => LacCer pool [cytosol] + N-acetylneuraminate [cytosol]. (No1), encoded by NEU2.
- 1.20773e-05 prot_Q9UQ49 [extracellular] + pmet_HMR_0825 [cytosol] => LacCer pool [cytosol] + N-acetylneuraminate [cytosol]. (No2), encoded by NEU3.
- 1.20773e-05 prot_Q8WWR8 [extracellular] + pmet_HMR_0825 [cytosol] => LacCer pool [cytosol] + N-acetylneuraminate [cytosol]. (No3), encoded by NEU4.
- 1.20773e-05 prot_Q99519 [extracellular] + pmet_HMR_0825 [cytosol] => LacCer pool [cytosol] + N-acetylneuraminate [cytosol]. (No4), encoded by NEU1.
- 2.00321e-07 prot_P07686 [extracellular] + pmet_HMR_0828 [cytosol] => GM3 [cytosol] + N-acetylgalactosamine [cytosol]. (No1), encoded by HEXB.
- 2.00321e-07 prot_Q8WVB3 [extracellular] + pmet_HMR_0828 [cytosol] => GM3 [cytosol] + N-acetylgalactosamine [cytosol]. (No2), encoded by HEXD.
- 2.00321e-07 prot_P06865 [extracellular] + pmet_HMR_0828 [cytosol] => GM3 [cytosol] + N-acetylgalactosamine [cytosol]. (No3), encoded by HEXA.
- 1.6276e-06 prot_P09848 [extracellular] + pmet_HMR_0830 [cytosol] => galactose [cytosol] + GM2 [cytosol]. (No1), encoded by LCT.
- 6.27038e-07 prot_Q6UWU2 [extracellular] + pmet_HMR_0830 [cytosol] => galactose [cytosol] + GM2 [cytosol]. (No2), encoded by GLB1L.
- 1.90694e-06 prot_P16278 [extracellular] + pmet_HMR_0830 [cytosol] => galactose [cytosol] + GM2 [cytosol]. (No3), encoded by GLB1.
- 8.68056e-06 prot_Q11201 [extracellular] + pmet_HMR_0837 [cytosol] => CMP [cytosol] + GD1a [cytosol]. (No1), encoded by ST3GAL1.
- 0.00047081 prot_Q11206 [extracellular] + pmet_HMR_0837 [cytosol] => CMP [cytosol] + GD1a [cytosol]. (No2), encoded by ST3GAL4.
- 8.68056e-06 prot_Q16842 [extracellular] + pmet_HMR_0837 [cytosol] => CMP [cytosol] + GD1a [cytosol]. (No3), encoded by ST3GAL2.
- 1.20773e-05 prot_Q9Y3R4 [extracellular] + pmet_HMR_0838 [cytosol] => GM1 [cytosol] + N-acetylneuraminate [cytosol]. (No1), encoded by NEU2.
- 1.20773e-05 prot_Q9UQ49 [extracellular] + pmet_HMR_0838 [cytosol] => GM1 [cytosol] + N-acetylneuraminate [cytosol]. (No2), encoded by NEU3.
- 1.20773e-05 prot_Q8WWR8 [extracellular] + pmet_HMR_0838 [cytosol] => GM1 [cytosol] + N-acetylneuraminate [cytosol]. (No3), encoded by NEU4.
- 1.20773e-05 prot_Q99519 [extracellular] + pmet_HMR_0838 [cytosol] => GM1 [cytosol] + N-acetylneuraminate [cytosol]. (No4), encoded by NEU1.
- 8.68056e-06 prot_Q11201 [extracellular] + pmet_HMR_0844 [cytosol] => CMP [cytosol] + GT1b [cytosol]. (No1), encoded by ST3GAL1.
- 0.00047081 prot_Q11206 [extracellular] + pmet_HMR_0844 [cytosol] => CMP [cytosol] + GT1b [cytosol]. (No2), encoded by ST3GAL4.
- 8.68056e-06 prot_Q16842 [extracellular] + pmet_HMR_0844 [cytosol] => CMP [cytosol] + GT1b [cytosol]. (No3), encoded by ST3GAL2.
- 1.20773e-05 prot_Q9Y3R4 [extracellular] + pmet_HMR_0845 [cytosol] => GD1b [cytosol] + N-acetylneuraminate [cytosol]. (No1), encoded by NEU2.
- 1.20773e-05 prot_Q9UQ49 [extracellular] + pmet_HMR_0845 [cytosol] => GD1b [cytosol] + N-acetylneuraminate [cytosol]. (No2), encoded by NEU3.
- 1.20773e-05 prot_Q8WWR8 [extracellular] + pmet_HMR_0845 [cytosol] => GD1b [cytosol] + N-acetylneuraminate [cytosol]. (No3), encoded by NEU4.
- 1.20773e-05 prot_Q99519 [extracellular] + pmet_HMR_0845 [cytosol] => GD1b [cytosol] + N-acetylneuraminate [cytosol]. (No4), encoded by NEU1.
- 1.20773e-05 prot_Q9Y3R4 [extracellular] + pmet_HMR_0847 [cytosol] => GT1b [cytosol] + N-acetylneuraminate [cytosol]. (No1), encoded by NEU2.
- 1.20773e-05 prot_Q9UQ49 [extracellular] + pmet_HMR_0847 [cytosol] => GT1b [cytosol] + N-acetylneuraminate [cytosol]. (No2), encoded by NEU3.
- 1.20773e-05 prot_Q8WWR8 [extracellular] + pmet_HMR_0847 [cytosol] => GT1b [cytosol] + N-acetylneuraminate [cytosol]. (No3), encoded by NEU4.
- 1.20773e-05 prot_Q99519 [extracellular] + pmet_HMR_0847 [cytosol] => GT1b [cytosol] + N-acetylneuraminate [cytosol]. (No4), encoded by NEU1.
- 0.00047081 prot_Q9UJ37 [extracellular] + pmet_HMR_0849 [cytosol] => CMP [cytosol] + GM2 [cytosol]. (No1), encoded by ST6GALNAC2.
- 0.459289 prot_Q9UNP4 [extracellular] + pmet_HMR_0849 [cytosol] => CMP [cytosol] + GM2 [cytosol]. (No2), encoded by ST3GAL5.
- 1.20773e-05 prot_Q9Y3R4 [extracellular] + pmet_HMR_0850 [cytosol] => GA2 [cytosol] + N-acetylneuraminate [cytosol]. (No1), encoded by NEU2.
- 1.20773e-05 prot_Q9UQ49 [extracellular] + pmet_HMR_0850 [cytosol] => GA2 [cytosol] + N-acetylneuraminate [cytosol]. (No2), encoded by NEU3.
- 1.20773e-05 prot_Q8WWR8 [extracellular] + pmet_HMR_0850 [cytosol] => GA2 [cytosol] + N-acetylneuraminate [cytosol]. (No3), encoded by NEU4.
- 1.20773e-05 prot_Q99519 [extracellular] + pmet_HMR_0850 [cytosol] => GA2 [cytosol] + N-acetylneuraminate [cytosol]. (No4), encoded by NEU1.
- 0.00047081 prot_O15466 [extracellular] + pmet_HMR_0855 [cytosol] => CMP [cytosol] + GT3 [cytosol]. (No1), encoded by ST8SIA5.
- 0.0160333 prot_Q92185 [extracellular] + pmet_HMR_0855 [cytosol] => CMP [cytosol] + GT3 [cytosol]. (No2), encoded by ST8SIA1.
- 2.00321e-07 prot_P07686 [extracellular] + pmet_HMR_0807 [cytosol] => globotriaosylceramide [cytosol] + N-acetylgalactosamine [cytosol]. (No1), encoded by HEXB.
- 2.00321e-07 prot_Q8WVB3 [extracellular] + pmet_HMR_0807 [cytosol] => globotriaosylceramide [cytosol] + N-acetylgalactosamine [cytosol]. (No2), encoded by HEXD.
- 2.00321e-07 prot_P06865 [extracellular] + pmet_HMR_0807 [cytosol] => globotriaosylceramide [cytosol] + N-acetylgalactosamine [cytosol]. (No3), encoded by HEXA.
- 8.68056e-06 prot_Q11201 [extracellular] + pmet_HMR_0812 [cytosol] => CMP [cytosol] + monosialylgalactosylgloboside [cytosol]. (No1), encoded by ST3GAL1.
- 0.00047081 prot_Q11206 [extracellular] + pmet_HMR_0812 [cytosol] => CMP [cytosol] + monosialylgalactosylgloboside [cytosol]. (No2), encoded by ST3GAL4.
- 8.68056e-06 prot_Q16842 [extracellular] + pmet_HMR_0812 [cytosol] => CMP [cytosol] + monosialylgalactosylgloboside [cytosol]. (No3), encoded by ST3GAL2.
- 5.46162e-08 prot_O43825 [extracellular] + pmet_HMR_0860 [cytosol] => lc4Cer [cytosol] + UDP [cytosol]. (No1), encoded by B3GALT2.
- 5.46162e-08 prot_Q9Y5Z6 [extracellular] + pmet_HMR_0860 [cytosol] => lc4Cer [cytosol] + UDP [cytosol]. (No2), encoded by B3GALT1.
- 5.46162e-08 prot_Q9Y2C3 [extracellular] + pmet_HMR_0860 [cytosol] => lc4Cer [cytosol] + UDP [cytosol]. (No3), encoded by B3GALT5.
- 2.65583e-08 prot_P19526 [extracellular] + pmet_HMR_0864 [cytosol] => GDP [cytosol] + IV2Fuc-Lc4Cer [cytosol]. (No1), encoded by FUT1.
- 0.0396825 prot_Q10981 [extracellular] + pmet_HMR_0864 [cytosol] => GDP [cytosol] + IV2Fuc-Lc4Cer [cytosol]. (No2), encoded by FUT2.
- 2.65583e-08 prot_P19526 [extracellular] + pmet_HMR_0866 [cytosol] => GDP [cytosol] + type I B glycolipid [cytosol]. (No1), encoded by FUT1.
- 0.0396825 prot_Q10981 [extracellular] + pmet_HMR_0866 [cytosol] => GDP [cytosol] + type I B glycolipid [cytosol]. (No2), encoded by FUT2.
- pmet_HMR_0870 [cytosol] + 3.46356e-05 prot_Q11128 [extracellular] => fucacgalfucgalacglcgalgluside heparan sulfate [cytosol] + GDP [cytosol]. (No1), encoded by FUT5.
- pmet_HMR_0870 [cytosol] + 3.46356e-05 prot_P51993 [extracellular] => fucacgalfucgalacglcgalgluside heparan sulfate [cytosol] + GDP [cytosol]. (No2), encoded by FUT6.
- pmet_HMR_0870 [cytosol] + 3.46356e-05 prot_P21217 [extracellular] => fucacgalfucgalacglcgalgluside heparan sulfate [cytosol] + GDP [cytosol]. (No3), encoded by FUT3.
- 3.46356e-05 prot_Q11128 [extracellular] + pmet_HMR_0873 [cytosol] => GDP-L-fucose [cytosol] + type I B glycolipid [cytosol]. (No1), encoded by FUT5.
- 3.46356e-05 prot_P51993 [extracellular] + pmet_HMR_0873 [cytosol] => GDP-L-fucose [cytosol] + type I B glycolipid [cytosol]. (No2), encoded by FUT6.
- 3.46356e-05 prot_P21217 [extracellular] + pmet_HMR_0873 [cytosol] => GDP-L-fucose [cytosol] + type I B glycolipid [cytosol]. (No3), encoded by FUT3.
- 5.46162e-08 prot_P15291 [extracellular] + pmet_HMR_0875 [cytosol] => paragloboside [cytosol] + UDP [cytosol]. (No1), encoded by B4GALT1.
- 5.46162e-08 prot_O60909 [extracellular] + pmet_HMR_0875 [cytosol] => paragloboside [cytosol] + UDP [cytosol]. (No2), encoded by B4GALT2.
- 7.71605e-05 prot_O60513 [extracellular] + pmet_HMR_0875 [cytosol] => paragloboside [cytosol] + UDP [cytosol]. (No3), encoded by B4GALT4.
- 5.46162e-08 prot_O60512 [extracellular] + pmet_HMR_0875 [cytosol] => paragloboside [cytosol] + UDP [cytosol]. (No4), encoded by B4GALT3.
- 0.0396825 prot_Q9Y231 [extracellular] + pmet_HMR_0878 [cytosol] => GDP [cytosol] + IV3NeuAc,III3Fuc-nLc4Cer [cytosol]. (No1), encoded by FUT9.
- 0.0396825 prot_Q11130 [extracellular] + pmet_HMR_0878 [cytosol] => GDP [cytosol] + IV3NeuAc,III3Fuc-nLc4Cer [cytosol]. (No2), encoded by FUT7.
- 0.0396825 prot_P22083 [extracellular] + pmet_HMR_0878 [cytosol] => GDP [cytosol] + IV3NeuAc,III3Fuc-nLc4Cer [cytosol]. (No3), encoded by FUT4.
- 2.65583e-08 prot_P19526 [extracellular] + pmet_HMR_0883 [cytosol] => GDP [cytosol] + IV2Fuc-nLc4Cer [cytosol]. (No1), encoded by FUT1.
- 0.0396825 prot_Q10981 [extracellular] + pmet_HMR_0883 [cytosol] => GDP [cytosol] + IV2Fuc-nLc4Cer [cytosol]. (No2), encoded by FUT2.
- 2.65583e-08 prot_P19526 [extracellular] + pmet_HMR_0886 [cytosol] => GDP [cytosol] + type III H glycolipid [cytosol]. (No1), encoded by FUT1.
- 0.0396825 prot_Q10981 [extracellular] + pmet_HMR_0886 [cytosol] => GDP [cytosol] + type III H glycolipid [cytosol]. (No2), encoded by FUT2.
- 0.00156937 prot_Q9NY97 [extracellular] + pmet_HMR_0889 [cytosol] => nLc5Cer [cytosol] + UDP [cytosol]. (No1), encoded by B3GNT2.
- pmet_HMR_0889 [cytosol] + 0.000298686 prot_O43505 [extracellular] => nLc5Cer [cytosol] + UDP [cytosol]. (No2), encoded by B4GAT1.
- 0.00156937 prot_Q9C0J1 [extracellular] + pmet_HMR_0889 [cytosol] => nLc5Cer [cytosol] + UDP [cytosol]. (No3), encoded by B3GNT4.
- 0.00156937 prot_Q9Y2A9 [extracellular] + pmet_HMR_0889 [cytosol] => nLc5Cer [cytosol] + UDP [cytosol]. (No4), encoded by B3GNT3.
- 5.46162e-08 prot_P15291 [extracellular] + pmet_HMR_0890 [cytosol] => nLc6Cer [cytosol] + UDP [cytosol]. (No1), encoded by B4GALT1.
- 5.46162e-08 prot_O60909 [extracellular] + pmet_HMR_0890 [cytosol] => nLc6Cer [cytosol] + UDP [cytosol]. (No2), encoded by B4GALT2.
- 7.71605e-05 prot_O60513 [extracellular] + pmet_HMR_0890 [cytosol] => nLc6Cer [cytosol] + UDP [cytosol]. (No3), encoded by B4GALT4.
- 5.46162e-08 prot_O60512 [extracellular] + pmet_HMR_0890 [cytosol] => nLc6Cer [cytosol] + UDP [cytosol]. (No4), encoded by B4GALT3.
- 0.00156937 prot_Q9NY97 [extracellular] + pmet_HMR_0891 [cytosol] => nLc7Cer [cytosol] + UDP [cytosol]. (No1), encoded by B3GNT2.
- 0.000298686 prot_O43505 [extracellular] + pmet_HMR_0891 [cytosol] => nLc7Cer [cytosol] + UDP [cytosol]. (No2), encoded by B4GAT1.
- 0.00156937 prot_Q9C0J1 [extracellular] + pmet_HMR_0891 [cytosol] => nLc7Cer [cytosol] + UDP [cytosol]. (No3), encoded by B3GNT4.
- 0.00156937 prot_Q9Y2A9 [extracellular] + pmet_HMR_0891 [cytosol] => nLc7Cer [cytosol] + UDP [cytosol]. (No4), encoded by B3GNT3.
- 3.46356e-05 prot_Q11128 [extracellular] + pmet_HMR_0893 [cytosol] => G00084 [cytosol] + GDP [cytosol]. (No1), encoded by FUT5.
- 3.46356e-05 prot_P51993 [extracellular] + pmet_HMR_0893 [cytosol] => G00084 [cytosol] + GDP [cytosol]. (No2), encoded by FUT6.
- 3.46356e-05 prot_P21217 [extracellular] + pmet_HMR_0893 [cytosol] => G00084 [cytosol] + GDP [cytosol]. (No3), encoded by FUT3.
- 0.0396825 prot_Q9Y231 [extracellular] + pmet_HMR_0893 [cytosol] => G00084 [cytosol] + GDP [cytosol]. (No4), encoded by FUT9.
- 0.0396825 prot_P22083 [extracellular] + pmet_HMR_0893 [cytosol] => G00084 [cytosol] + GDP [cytosol]. (No5), encoded by FUT4.
- 3.46356e-05 prot_Q11128 [extracellular] + pmet_HMR_0894 [cytosol] => G00085 [cytosol] + GDP [cytosol]. (No1), encoded by FUT5.
- 3.46356e-05 prot_P51993 [extracellular] + pmet_HMR_0894 [cytosol] => G00085 [cytosol] + GDP [cytosol]. (No2), encoded by FUT6.
- 3.46356e-05 prot_P21217 [extracellular] + pmet_HMR_0894 [cytosol] => G00085 [cytosol] + GDP [cytosol]. (No3), encoded by FUT3.
- 0.0396825 prot_Q9Y231 [extracellular] + pmet_HMR_0894 [cytosol] => G00085 [cytosol] + GDP [cytosol]. (No4), encoded by FUT9.
- 0.0396825 prot_P22083 [extracellular] + pmet_HMR_0894 [cytosol] => G00085 [cytosol] + GDP [cytosol]. (No5), encoded by FUT4.
- 3.46356e-05 prot_Q11128 [extracellular] + pmet_HMR_0895 [cytosol] => G00086 [cytosol] + GDP [cytosol]. (No1), encoded by FUT5.
- 3.46356e-05 prot_P51993 [extracellular] + pmet_HMR_0895 [cytosol] => G00086 [cytosol] + GDP [cytosol]. (No2), encoded by FUT6.
- 3.46356e-05 prot_P21217 [extracellular] + pmet_HMR_0895 [cytosol] => G00086 [cytosol] + GDP [cytosol]. (No3), encoded by FUT3.
- 0.0396825 prot_Q9Y231 [extracellular] + pmet_HMR_0895 [cytosol] => G00086 [cytosol] + GDP [cytosol]. (No4), encoded by FUT9.
- 0.0396825 prot_P22083 [extracellular] + pmet_HMR_0895 [cytosol] => G00086 [cytosol] + GDP [cytosol]. (No5), encoded by FUT4.
- 2.65583e-08 prot_P19526 [extracellular] + pmet_HMR_0898 [cytosol] => GDP [cytosol] + VI2Fuc-nLc6 [cytosol]. (No1), encoded by FUT1.
- 0.0396825 prot_Q10981 [extracellular] + pmet_HMR_0898 [cytosol] => GDP [cytosol] + VI2Fuc-nLc6 [cytosol]. (No2), encoded by FUT2.
- 3.46356e-05 prot_Q11128 [extracellular] + pmet_HMR_0899 [cytosol] => G00081 [cytosol] + GDP [cytosol]. (No1), encoded by FUT5.
- 3.46356e-05 prot_P51993 [extracellular] + pmet_HMR_0899 [cytosol] => G00081 [cytosol] + GDP [cytosol]. (No2), encoded by FUT6.
- 3.46356e-05 prot_P21217 [extracellular] + pmet_HMR_0899 [cytosol] => G00081 [cytosol] + GDP [cytosol]. (No3), encoded by FUT3.
- 0.0396825 prot_Q9Y231 [extracellular] + pmet_HMR_0899 [cytosol] => G00081 [cytosol] + GDP [cytosol]. (No4), encoded by FUT9.
- 0.0396825 prot_P22083 [extracellular] + pmet_HMR_0899 [cytosol] => G00081 [cytosol] + GDP [cytosol]. (No5), encoded by FUT4.
- 3.46356e-05 prot_Q11128 [extracellular] + pmet_HMR_0900 [cytosol] => G00082 [cytosol] + GDP [cytosol]. (No1), encoded by FUT5.
- 3.46356e-05 prot_P51993 [extracellular] + pmet_HMR_0900 [cytosol] => G00082 [cytosol] + GDP [cytosol]. (No2), encoded by FUT6.
- 3.46356e-05 prot_P21217 [extracellular] + pmet_HMR_0900 [cytosol] => G00082 [cytosol] + GDP [cytosol]. (No3), encoded by FUT3.
- 0.0396825 prot_Q9Y231 [extracellular] + pmet_HMR_0900 [cytosol] => G00082 [cytosol] + GDP [cytosol]. (No4), encoded by FUT9.
- 0.0396825 prot_P22083 [extracellular] + pmet_HMR_0900 [cytosol] => G00082 [cytosol] + GDP [cytosol]. (No5), encoded by FUT4.
- 2.65583e-08 prot_P19526 [extracellular] + pmet_HMR_0904 [cytosol] => G00074 [cytosol] + GDP [cytosol]. (No1), encoded by FUT1.
- 0.0396825 prot_Q10981 [extracellular] + pmet_HMR_0904 [cytosol] => G00074 [cytosol] + GDP [cytosol]. (No2), encoded by FUT2.
- 2.65583e-08 prot_P19526 [extracellular] + pmet_HMR_0908 [cytosol] => GDP [cytosol] + monofucosyllactoisooctaosylceramide [cytosol]. (No1), encoded by FUT1.
- 0.0396825 prot_Q10981 [extracellular] + pmet_HMR_0908 [cytosol] => GDP [cytosol] + monofucosyllactoisooctaosylceramide [cytosol]. (No2), encoded by FUT2.
- 2.65583e-08 prot_P19526 [extracellular] + pmet_HMR_0909 [cytosol] => G00079 [cytosol] + GDP [cytosol]. (No1), encoded by FUT1.
- 0.0396825 prot_Q10981 [extracellular] + pmet_HMR_0909 [cytosol] => G00079 [cytosol] + GDP [cytosol]. (No2), encoded by FUT2.
- 3.46356e-05 prot_Q11128 [extracellular] + pmet_HMR_0911 [cytosol] => GDP [cytosol] + III3Fuc-nLc6Cer [cytosol]. (No1), encoded by FUT5.
- 3.46356e-05 prot_P51993 [extracellular] + pmet_HMR_0911 [cytosol] => GDP [cytosol] + III3Fuc-nLc6Cer [cytosol]. (No2), encoded by FUT6.
- 3.46356e-05 prot_P21217 [extracellular] + pmet_HMR_0911 [cytosol] => GDP [cytosol] + III3Fuc-nLc6Cer [cytosol]. (No3), encoded by FUT3.
- 0.0396825 prot_Q9Y231 [extracellular] + pmet_HMR_0911 [cytosol] => GDP [cytosol] + III3Fuc-nLc6Cer [cytosol]. (No4), encoded by FUT9.
- 0.0396825 prot_P22083 [extracellular] + pmet_HMR_0911 [cytosol] => GDP [cytosol] + III3Fuc-nLc6Cer [cytosol]. (No5), encoded by FUT4.
- 7.93651e-06 prot_P04062 [extracellular] + pmet_HMR_0787 [lysosome] => ceramide pool [lysosome] + glucose [lysosome]. (No1), encoded by GBA1.